Cardiolipin Biosynthesis CL(15:0/i-19:0/a-21:0/a-25:0) (SMP0636368)

Organism: Rattus norvegicus
Category: Metabolite Pathway / Metabolic
Propagated by homology from SMP0205485

Description:
Cardiolipin (CL) is an important component of the inner mitochondrial membrane where it constitutes about 20% of the total lipid composition. It is essential for the optimal function of numerous enzymes that are involved in mitochondrial energy metabolism (Wikipedia). Cardiolipin biosynthesis occurs mainly in the mitochondria, but there also exists an alternative synthesis route for CDP-diacylglycerol that takes place in the endoplasmic reticulum. This second route may supplement this pathway. All membrane-localized enzymes are coloured dark green in the image. First, dihydroxyacetone phosphate (or glycerone phosphate) from glycolysis is used by the cytosolic enzyme glycerol-3-phosphate dehydrogenase [NAD(+)] to synthesize sn-glycerol 3-phosphate. Second, the mitochondrial outer membrane enzyme glycerol-3-phosphate acyltransferase esterifies an acyl-group to the sn-1 position of sn-glycerol 3-phosphate to form 1-acyl-sn-glycerol 3-phosphate (lysophosphatidic acid or LPA). Third, the enzyme 1-acyl-sn-glycerol-3-phosphate acyltransferase converts LPA into phosphatidic acid (PA or 1,2-diacyl-sn-glycerol 3-phosphate) by esterifying an acyl-group to the sn-2 position of the glycerol backbone. PA is then transferred to the inner mitochondrial membrane to continue cardiolipin synthesis. Fourth, magnesium-dependent phosphatidate cytidylyltransferase catalyzes the conversion of PA into CDP-diacylglycerol. Fifth, CDP-diacylglycerol--glycerol-3-phosphate 3-phosphatidyltransferase synthesizes phosphatidylglycerophosphate (PGP). Sixth, phosphatidylglycerophosphatase and protein-tyrosine phosphatase dephosphorylates PGP to form phosphatidylglycerol (PG). Last, cardiolipin synthase catalyzes the synthesis of cardiolipin by transferring a phosphatidyl group from a second CDP-diacylglycerol to PG. It requires a divalent metal cation cofactor.

References:
PMID 15057822, PMID 22673903, PMID 15489334, PMID 15632090